Riboflavin metabolism in Gardnerella vaginalis
Subsystem of 2702.336 (emmamglass/Gardnerella_Pangenome), a genome-scale metabolic model of Gardnerella vaginalis. It holds 4 reactions and 3 genes.
The model file names no subsystems; reactions are grouped by the subsystem or pathway that their identifiers have in BiGG, VMH, KEGG or MetaCyc, so a group may be only a fragment of its pathway.
Identifiers like gva:HMPREF0424_0288 are KEGG genes, often of other species, which seem to stand in for this genome's matching genes.

- Riboflavin + ATP <=> FMN + ADP in the cytosol. ATP:riboflavin 5'-phosphotransferase (EC 2.7.1.26), encoded by gva:HMPREF0424_0288 or sbr:SY1_23010.
- ATP + FMN => FAD + PPi in the cytosol. ATP:FMN adenylyltransferase (EC 2.7.7.2), encoded by gva:HMPREF0424_0288 or sbr:SY1_23010.
- 5-Amino-6--5-phosphoribitylaminouracil + H2O => 4--1-D-Ribitylamino-5-aminouracil + Phosphate in the cytosol. 5-amino-6-(5-phosphoribitylamino)uracil phosphatase (EC 3.1.3.-, 3.1.3.104), encoded by lbw:C3V36_08805.
- FAD + H2O => FMN + AMP + 2 H+ in the cytosol. FAD nucleotidohydrolase (EC 3.6.1.18, 3.6.1.9), no gene assigned.